One subsystem of AGORA2 Staphylococcus aureus O11, a genome-scale metabolic model of Staphylococcus aureus O11, version 2.01: 5 reactions and 6 genes.

1. 8-amino-7-oxononanoate synthase, EC 2.3.1.47
   L-alanine + H+ + Pimeloyl-CoA <-> 8-Amino-7-oxononanoate + CO2 + CoA  (cytosol)

2. adenosylmethionine-8-amino-7-oxononanoate transaminase, EC 2.6.1.62
   8-Amino-7-oxononanoate + S-Adenosyl-L-methionine <-> S-Adenosyl-4-methylthio-2-oxobutanoate + 7,8-Diaminononanoate  (cytosol)
   Genes: 948561.3.1480.peg

3. dethiobiotin synthase, EC 6.3.3.3
   ATP + CO2 + 7,8-Diaminononanoate -> ADP + Dethiobiotin + 3 H+ + phosphate  (cytosol)
   Genes: 948561.3.1481.peg

4. Biotin synthase, EC 2.8.1.6
   S-Adenosyl-L-methionine + Dethiobiotin + Sulfur -> Biotin + 5-Deoxyadenosine + H+ + L-methionine  (cytosol)
   Genes: 948561.3.1479.peg

5. biotin-carboxyl-carrier-protein:carbon-dioxide ligase (ADP-forming)
   Holocarboxylase (biotin covalent bound to Lys residue of apoC) + ATP + Bicarbonate -> ADP + Carboxybiotin-carboxyl-carrier protein + H+ + phosphate  (cytosol)
   Genes: SaO11_01395 and unknown gene and SaO11_01331 and SaO11_01394

Subsystem: Biotin metabolism